filtered-Reactions.tbl (DriesClose/Validation-PaRMMoSaHN): C20 prostanoid biosynthesis
Organism: an organism or community that the file does not name
3 reactions and 4 genes.

- NADP + PGF2a <-> H+ + NADPH + Dinoprostone in the cytosol. (5Z,13E)-(15S)-9alpha,11alpha,15-trihydroxyprosta-5,13-dienoate:NADP+ 9-oxidoreductase (EC 1.1.1.189), encoded by EABAIN_00595.
- NADP + PGF2a <-> H+ + NADPH + Prostaglandin D2 in the cytosol. (5Z,13E)-(15S)-9alpha,11alpha,15-trihydroxyprosta-5,13-dienoate:NADP+ 11-oxidoreductase (EC 1.1.1.188), encoded by EABAIN_01540 or EABAIN_06590 or EABAIN_10490.
- NADP + 11-epi-PGF2a <-> H+ + NADPH + Prostaglandin D2 in the cytosol. 11-epi-Prostaglandin F2alpha:NADP+ 11-oxidoreductase (EC 1.1.1.188), encoded by EABAIN_01540 or EABAIN_06590 or EABAIN_10490.

Genes: EABAIN_00595, EABAIN_01540, EABAIN_06590, EABAIN_10490